YH_bin_27_pep (JianfengLiu1/Biohydrogen_GEMs_iMeta): Purine metabolism
Organism: an organism or community that the file does not name
6 reactions and 3 genes.
The model file names no subsystems; reactions are grouped by the subsystem or pathway that their identifiers have in BiGG, VMH, KEGG or MetaCyc, so a group may be only a fragment of its pathway.

- DGDP + H+ + Phosphoenolpyruvate -> DGTP + Pyruvate in the cytosol. DGTP:pyruvate 2-O-phosphotransferase, cytosol (EC 2.7.1.40), encoded by YH_bin_27_GM001331.
- ATP + Deoxyguanosine -> ADP + DGMP + H+ in the cytosol. Deoxyguanosine kinase (EC 2.7.1.113, 2.7.1.145, 2.7.1.74), no gene assigned.
- ATP + GTP + 6 H+ -> AMP + PppGpp in the cytosol. GDPDPKE, encoded by YH_bin_27_GM000323.
- H2O + PppGpp -> GTP + 7 H+ + Diphosphate in the cytosol. PPGPPDPE, encoded by YH_bin_27_GM000323.
- ATP + IDP <-> ADP + ITP in the cytosol. Nucleoside diphosphate kinase  ATPIDP (EC 2.7.4.6), encoded by YH_bin_27_GM000197.
- DADP + H+ + Phosphoenolpyruvate -> DATP + Pyruvate in the cytosol. DATP:pyruvate O2-phosphotransferase Purine metabolism EC:2.7.1.40, encoded by YH_bin_27_GM001331.